PC (cumbof/muODE): dTDP-4-O-demethyl-beta-L-noviose biosynthesis
Organism: an organism or community that the file does not name
3 reactions and 2 genes.

1. dTTP:alpha-D-glucose-1-phosphate thymidylyltransferase, EC 2.7.7.24
   Glucose-1-phosphate + TTP <-> PPi + dTDPglucose  (cytosol)
   Genes: CP102288_1_417

2. dTDPglucose 4,6-hydro-lyase, EC 4.2.1.46
   dTDPglucose -> H2O + dTDP-4-oxo-6-deoxy-D-glucose  (cytosol)
   Genes: CP102288_1_1489

3. dTDP-4-dehydro-6-deoxy-D-glucose 3,5-epimerase, EC 5.1.3.13
   dTDP-4-oxo-6-deoxy-D-glucose <-> dTDP-4-oxo-L-rhamnose  (cytosol)